agita_genomic (mishakula-group/Dechloromonas_agitata_GSM): TRPSYN-PWY2
Organism: an organism or community that the file does not name
8 reactions and 8 genes.

- NH3-c0 + Chorismate-c0 → H2O-c0 + H+-c0 + Pyruvate-c0 + Anthranilate-c0 in the cytosol. chorismate pyruvate-lyase (amino-accepting; anthranilate-forming) (EC 4.1.3.27), encoded by NZ_KI912532_1_1706145_1707605 and NZ_KI912532_1_1708817_1709380.
- PRPP-c0 + Anthranilate-c0 → PPi-c0 + H+-c0 + N-5-phosphoribosyl-anthranilate-c0 in the cytosol. N-(5-Phospho-D-ribosyl)anthranilate:pyrophosphate phosphoribosyl-transferase (EC 2.4.2.18), encoded by NZ_KI912532_1_1709386_1710408.
- H+-c0 + 1-(2-carboxyphenylamino)-1-deoxyribulose 5-phosphate-c0 → H2O-c0 + CO2-c0 + Indoleglycerol phosphate-c0 in the cytosol. 1-(2-Carboxyphenylamino)-1-deoxy-D-ribulose-5-phosphate carboxy-lyase(cyclizing) (EC 4.1.1.48), encoded by NZ_KI912532_1_1710414_1711196.
- Indoleglycerol phosphate-c0 ⇌ indol-c0 + Glyceraldehyde3-phosphate-c0 in the cytosol. (1S,2R)-1-C-(indol-3-yl)glycerol 3-phosphate D-glyceraldehyde-3-phosphate-lyase (EC 4.2.1.20), encoded by NZ_KI912532_1_95934_95143 and NZ_KI912532_1_97124_95937.
- L-Serine-c0 + indol-c0 → H2O-c0 + L-Tryptophan-c0 in the cytosol. L-serine hydro-lyase (adding indole; L-tryptophan-forming) (EC 4.2.1.20), encoded by NZ_KI912532_1_95934_95143 and NZ_KI912532_1_97130_95928.
- L-Serine-c0 + Indoleglycerol phosphate-c0 → H2O-c0 + L-Tryptophan-c0 + Glyceraldehyde3-phosphate-c0 in the cytosol. L-serine hydro-lyase [adding 1-C-(indol-3-yl)glycerol 3-phosphate; L-tryptophan and glyceraldehyde-3-phosphate-forming] (EC 4.2.1.20), encoded by NZ_KI912532_1_95934_95143 and NZ_KI912532_1_97124_95937.
- N-5-phosphoribosyl-anthranilate-c0 ⇌ 1-(2-carboxyphenylamino)-1-deoxyribulose 5-phosphate-c0 in the cytosol. N-(5-Phospho-beta-D-ribosyl)anthranilate ketol-isomerase (EC 5.3.1.24), encoded by NZ_KI912532_1_97898_97317.
- L-Glutamine-c0 + Chorismate-c0 → H+-c0 + Pyruvate-c0 + L-Glutamate-c0 + Anthranilate-c0 in the cytosol. Chorismate pyruvate-lyase (amino-accepting) (EC 4.1.3.27), encoded by NZ_KI912532_1_1706145_1707605 and NZ_KI912532_1_1708817_1709380.

Genes: NZ_KI912532_1_95934_95143, NZ_KI912532_1_97130_95928, NZ_KI912532_1_1706145_1707605, NZ_KI912532_1_1708817_1709380, NZ_KI912532_1_1709386_1710408, NZ_KI912532_1_97124_95937, NZ_KI912532_1_1710414_1711196, NZ_KI912532_1_97898_97317